streptorubin B biosynthesis in an organism or community that the file does not name
Subsystem of BV (cumbof/muODE), a genome-scale metabolic model of an organism or community that the file does not name. It holds 77 reactions and 11 genes.

- H+ + NADH + (2E)-Dodecenoyl-[acp] -> NAD + Dodecanoyl-ACP in the cytosol. Dodecanoyl-[acyl-carrier protein]:malonyl-CoA C-acyltransferase(decarboxylating, oxoacyl- and enoyl-reducing) (EC 2.3.1.85, 2.3.1.86), encoded by CP000139_1_1513 or CP000139_1_2746 or CP000139_1_2818 or CP000139_1_9.
- H+ + Dodecanoyl-ACP + Malonyl-acyl-carrierprotein- -> CO2 + 3-oxotetradecanoyl-acp + ACP in the cytosol. dodecanoyl-[acyl-carrier-protein]:malonyl-[acyl-carrier-protein] C-acyltransferase (decarboxylating) (EC 2.3.1.85, 2.3.1.86), encoded by CP000139_1_1023 or CP000139_1_1031 or CP000139_1_1062 or CP000139_1_1513 or CP000139_1_2746 or CP000139_1_397 or CP000139_1_467 or CP000139_1_9.
- NADP + HMA <-> H+ + NADPH + 3-oxotetradecanoyl-acp in the cytosol. (3R)-3-Hydroxytetradecanoyl-[acyl-carrier-protein]:NADP+ oxidoreductase (EC 2.3.1.85, 2.3.1.86), encoded by CP000139_1_1022 or CP000139_1_1513 or CP000139_1_2746 or CP000139_1_397 or CP000139_1_9.
- Acetyl-CoA + ACP <-> CoA + Acetyl-ACP in the cytosol. acetyl-CoA:[acyl-carrier-protein] S-acetyltransferase (EC 2.3.1.85, 2.3.1.86), encoded by CP000139_1_1513 or CP000139_1_2746 or CP000139_1_397 or CP000139_1_467 or CP000139_1_9.
- H+ + Malonyl-acyl-carrierprotein- + Acetyl-ACP -> CO2 + Acetoacetyl-ACP + ACP in the cytosol. Acyl-[acyl-carrier-protein]:malonyl-[acyl-carrier-protein] C-acyltransferase (decarboxylating) (EC 2.3.1.85, 2.3.1.86), encoded by CP000139_1_1023 or CP000139_1_1031 or CP000139_1_1062 or CP000139_1_1513 or CP000139_1_2746 or CP000139_1_397 or CP000139_1_467 or CP000139_1_9.
- NADP + (R)-3-Hydroxybutanoyl-[acyl-carrier protein] <-> H+ + NADPH + Acetoacetyl-ACP in the cytosol. (3R)-3-Hydroxybutanoyl-[acyl-carrier protein]:NADP+ oxidoreductase (EC 2.3.1.85, 2.3.1.86), encoded by CP000139_1_1022 or CP000139_1_1513 or CP000139_1_2746 or CP000139_1_397 or CP000139_1_9.
- (R)-3-Hydroxybutanoyl-[acyl-carrier protein] -> H2O + But-2-enoyl-[acyl-carrier protein] in the cytosol. (3R)-3-Hydroxybutanoyl-[acyl-carrier-protein] hydro-lyase (EC 4.2.1.59), encoded by CP000139_1_102.
- H+ + NADH + But-2-enoyl-[acyl-carrier protein] -> NAD + Butyryl-ACP in the cytosol. Butyryl-[acyl-carrier protein]:malonyl-CoA C-acyltransferase(decarboxylating, oxoacyl- and enoyl-reducing) (EC 2.3.1.85, 2.3.1.86), encoded by CP000139_1_1513 or CP000139_1_2746 or CP000139_1_2818 or CP000139_1_9.
- H+ + Butyryl-ACP + Malonyl-acyl-carrierprotein- -> CO2 + 3-Oxohexanoyl-[acp] + ACP in the cytosol. butyryl-[acyl-carrier protein]:malonyl-[acyl-carrier-protein] C-acyltransferase (decarboxylating) (EC 2.3.1.85, 2.3.1.86), encoded by CP000139_1_1023 or CP000139_1_1031 or CP000139_1_1062 or CP000139_1_1513 or CP000139_1_2746 or CP000139_1_397 or CP000139_1_467 or CP000139_1_9.
- NADP + D-3-Hydroxyhexanoyl-[acp] <-> H+ + NADPH + 3-Oxohexanoyl-[acp] in the cytosol. (3R)-3-Hydroxyhexanoyl-[acyl-carrier-protein]:NADP+ oxidoreductase (EC 2.3.1.85, 2.3.1.86), encoded by CP000139_1_1022 or CP000139_1_1513 or CP000139_1_2746 or CP000139_1_397 or CP000139_1_9.
- (R)-3-Hydroxyacyl-[acyl-carrier protein] <-> H2O + But-2-enoyl-[acyl-carrier protein] in the cytosol. 3-hydroxyacyl-[acyl-carrier-protein] dehydratase (n-C4:0) (EC 4.2.1.59), encoded by CP000139_1_102.
- D-3-Hydroxyhexanoyl-[acp] <-> H2O + (2E)-Hexenoyl-[acp] in the cytosol. (3R)-3-Hydroxybutanoyl-[acyl-carrier-protein] hydro-lyase (EC 2.3.1.85, 2.3.1.86), encoded by CP000139_1_102 or CP000139_1_1513 or CP000139_1_2746 or CP000139_1_397 or CP000139_1_9.
- H+ + NADH + (2E)-Hexenoyl-[acp] -> NAD + Hexanoyl-ACP in the cytosol. Hexanoyl-[acyl-carrier protein]:malonyl-CoA C-acyltransferase(decarboxylating, oxoacyl- and enoyl-reducing) (EC 2.3.1.85, 2.3.1.86), encoded by CP000139_1_1513 or CP000139_1_2746 or CP000139_1_2818 or CP000139_1_9.
- H+ + Hexanoyl-ACP + Malonyl-acyl-carrierprotein- -> CO2 + 3-oxooctanoyl-acp + ACP in the cytosol. hexanoyl-[acyl-carrier protein]:malonyl-[acyl-carrier-protein] C-acyltransferase (decarboxylating) (EC 2.3.1.85, 2.3.1.86), encoded by CP000139_1_1023 or CP000139_1_1031 or CP000139_1_1062 or CP000139_1_1513 or CP000139_1_2746 or CP000139_1_397 or CP000139_1_467 or CP000139_1_9.
- NADP + (R)-3-Hydroxyoctanoyl-[acyl-carrier protein] <-> H+ + NADPH + 3-oxooctanoyl-acp in the cytosol. (3R)-3-Hydroxyoctanoyl-[acyl-carrier-protein]:NADP+ oxidoreductase (EC 2.3.1.85, 2.3.1.86), encoded by CP000139_1_1022 or CP000139_1_1513 or CP000139_1_2746 or CP000139_1_397 or CP000139_1_9.
- R-3-hydroxypalmitoyl-acyl-carrierprotein- <-> H2O + (2E)-Hexadecenoyl-[acp] in the cytosol. (3R)-3-Hydroxypalmitoyl-[acyl-carrier-protein] hydro-lyase (EC 2.3.1.85, 2.3.1.86), encoded by CP000139_1_102 or CP000139_1_1513 or CP000139_1_2746 or CP000139_1_397 or CP000139_1_9.
- H+ + NADH + (2E)-Hexadecenoyl-[acp] -> NAD + hexadecanoyl-acp in the cytosol. Hexadecanoyl-[acyl-carrier protein]:malonyl-CoA C-acyltransferase(decarboxylating, oxoacyl- and enoyl-reducing) (EC 2.3.1.85, 2.3.1.86), encoded by CP000139_1_1513 or CP000139_1_2746 or CP000139_1_2818 or CP000139_1_9.
- H+ + NADH + (2E)-Hexadecenoyl-[acp] -> NAD + Palmitoyl-ACP in the cytosol. trans hexadecenoyl-[acp] reductase (EC 1.3.1.9), encoded by CP000139_1_2818.
- H+ + Malonyl-acyl-carrierprotein- + Palmitoyl-ACP -> CO2 + ACP + 3-Oxooctadecanoyl-[acyl-carrier protein] in the cytosol. 3-oxoacyl-[acyl-carrier-protein] synthase (n-C18:0) (EC 2.3.1.179, 2.3.1.41), encoded by CP000139_1_1023 or CP000139_1_1031 or CP000139_1_1062.
- H+ + NADPH + 3-Oxooctadecanoyl-[acyl-carrier protein] <-> NADP + R-3-Hydroxyoctadecanoyl-acyl-carrierprotein- in the cytosol. 3-oxoacyl-[acyl-carrier-protein] reductase (n-C18:0) (EC 1.1.1.100), encoded by CP000139_1_1022 or CP000139_1_397.
- R-3-Hydroxyoctadecanoyl-acyl-carrierprotein- -> H2O + trans-octadec-2-enoyl-[acyl-carrier protein] in the cytosol. 3-hydroxyacyl-[acyl-carrier-protein] dehydratase (n-C18:0) (EC 4.2.1.59), encoded by CP000139_1_102.
- (R)-3-Hydroxyoctanoyl-[acyl-carrier protein] -> H2O + (2E)-Octenoyl-[acp] in the cytosol. (3R)-3-Hydroxybutanoyl-[acyl-carrier-protein] hydro-lyase (EC 2.3.1.85, 2.3.1.86), encoded by CP000139_1_102 or CP000139_1_1513 or CP000139_1_2746 or CP000139_1_397 or CP000139_1_9.
- H+ + NADH + (2E)-Octenoyl-[acp] -> NAD + Octanoyl-ACP in the cytosol. Octanoyl-[acyl-carrier protein]:malonyl-CoA C-acyltransferase(decarboxylating, oxoacyl- and enoyl-reducing) (EC 2.3.1.85, 2.3.1.86), encoded by CP000139_1_1513 or CP000139_1_2746 or CP000139_1_2818 or CP000139_1_9.
- H+ + Octanoyl-ACP + Malonyl-acyl-carrierprotein- -> CO2 + 3-oxodecanoyl-acp + ACP in the cytosol. Octanoyl-[acyl-carrier protein]:malonyl-[acyl-carrier-protein] C-acyltransferase (decarboxylating) (EC 2.3.1.85, 2.3.1.86), encoded by CP000139_1_1023 or CP000139_1_1031 or CP000139_1_1062 or CP000139_1_1513 or CP000139_1_2746 or CP000139_1_397 or CP000139_1_467 or CP000139_1_9.
- H+ + NADPH + 3-oxodecanoyl-acp -> NADP + (R)-3-Hydroxydecanoyl-[acyl-carrier protein] in the cytosol. (3R)-3-Hydroxydecanoyl-[acyl-carrier-protein]:NADP+ oxidoreductase (EC 2.3.1.85, 2.3.1.86), encoded by CP000139_1_1022 or CP000139_1_1513 or CP000139_1_2746 or CP000139_1_397 or CP000139_1_9.
- (R)-3-Hydroxydecanoyl-[acyl-carrier protein] <-> H2O + (2E)-Decenoyl-[acp] in the cytosol. (3R)-3-Hydroxybutanoyl-[acyl-carrier-protein] hydro-lyase (EC 2.3.1.85, 2.3.1.86), encoded by CP000139_1_102 or CP000139_1_1513 or CP000139_1_2746 or CP000139_1_397 or CP000139_1_9.
- H+ + NADH + (2E)-Decenoyl-[acp] -> NAD + Decanoyl-ACP in the cytosol. Decanoyl-[acyl-carrier protein]:malonyl-CoA C-acyltransferase(decarboxylating, oxoacyl- and enoyl-reducing) (EC 2.3.1.85, 2.3.1.86), encoded by CP000139_1_1513 or CP000139_1_2746 or CP000139_1_2818 or CP000139_1_9.
- H+ + Decanoyl-ACP + Malonyl-acyl-carrierprotein- -> CO2 + 3-oxododecanoyl-acp + ACP in the cytosol. Decanoyl-[acyl-carrier protein]:malonyl-[acyl-carrier-protein] C-acyltransferase (decarboxylating) (EC 2.3.1.85, 2.3.1.86), encoded by CP000139_1_1023 or CP000139_1_1031 or CP000139_1_1062 or CP000139_1_1513 or CP000139_1_2746 or CP000139_1_397 or CP000139_1_467 or CP000139_1_9.
- NADP + D-3-Hydroxydodecanoyl-[acp] <-> H+ + NADPH + 3-oxododecanoyl-acp in the cytosol. (3R)-3-Hydroxydodecanoyl-[acyl-carrier-protein]:NADP+ oxidoreductase (EC 2.3.1.85, 2.3.1.86), encoded by CP000139_1_1022 or CP000139_1_1513 or CP000139_1_2746 or CP000139_1_397 or CP000139_1_9.
- HMA <-> H2O + (2E)-Tetradecenoyl-[acp] in the cytosol. (3R)-3-Hydroxypalmitoyl-[acyl-carrier-protein] hydro-lyase (EC 2.3.1.85, 2.3.1.86), encoded by CP000139_1_102 or CP000139_1_1513 or CP000139_1_2746 or CP000139_1_397 or CP000139_1_9.
- H+ + NADH + (2E)-Tetradecenoyl-[acp] -> NAD + Myristoyl-ACP in the cytosol. Tetradecanoyl-[acyl-carrier protein]:malonyl-CoA C-acyltransferase(decarboxylating, oxoacyl- and enoyl-reducing) (EC 2.3.1.85, 2.3.1.86), encoded by CP000139_1_1513 or CP000139_1_2746 or CP000139_1_2818 or CP000139_1_9.
- H+ + Myristoyl-ACP + Malonyl-acyl-carrierprotein- -> CO2 + 3-oxohexadecanoyl-acp + ACP in the cytosol. Tetradecanoyl-[acyl-carrier protein]:malonyl-[acyl-carrier-protein] C-acyltransferase (decarboxylating) (EC 2.3.1.85, 2.3.1.86), encoded by CP000139_1_1023 or CP000139_1_1031 or CP000139_1_1062 or CP000139_1_1513 or CP000139_1_2746 or CP000139_1_397 or CP000139_1_467 or CP000139_1_9.
- NADP + R-3-hydroxypalmitoyl-acyl-carrierprotein- <-> H+ + NADPH + 3-oxohexadecanoyl-acp in the cytosol. (3R)-3-Hydroxypalmitoyl-[acyl-carrier-protein]:NADP+ oxidoreductase (EC 2.3.1.85, 2.3.1.86), encoded by CP000139_1_1022 or CP000139_1_1513 or CP000139_1_2746 or CP000139_1_397 or CP000139_1_9.
- H+ + NADPH + 4-methyl-3-oxo-hexanoyl-ACP <-> NADP + 4-methyl-3-hydroxy-hexanoyl-ACP in the cytosol. 4-methyl-3-oxo-hexanoyl-ACP:NADP+ oxidoreductase (EC 1.1.1.100), encoded by CP000139_1_1022 or CP000139_1_397.
- H+ + NADPH + 6-methyl-3-oxo-octanoyl-ACP <-> NADP + 6-methyl-3-hydroxy-octanoyl-ACP in the cytosol. 6-methyl-3-oxo-octanoyl-ACP:NADP+ oxidoreductase (EC 1.1.1.100), encoded by CP000139_1_1022 or CP000139_1_397.
- H+ + NADPH + 8-methyl-3-oxo-decanoyl-ACP <-> NADP + 8-methyl-3-hydroxy-decanoyl-ACP in the cytosol. 8-methyl-3-oxo-decanoyl-ACP:NADP+ oxidoreductase (EC 1.1.1.100), encoded by CP000139_1_1022 or CP000139_1_397.
- H+ + NADPH + 10-methyl-3-oxo-dodecanoyl-ACP <-> NADP + 10-methyl-3-hydroxy-dodecanoyl-ACP in the cytosol. 10-methyl-3-oxo-dodecanoyl-ACP:NADP+ oxidoreductase (EC 1.1.1.100), encoded by CP000139_1_1022 or CP000139_1_397.
- H+ + NADPH + 12-methyl-3-oxo-tetra-decanoyl-ACP <-> NADP + 12-methyl-3-hydroxy-tetra-decanoyl-ACP in the cytosol. 12-methyl-3-oxo-tetra-decanoyl-ACP:NADP+ oxidoreductase (EC 1.1.1.100), encoded by CP000139_1_1022 or CP000139_1_397.
- H+ + NADPH + 14-methyl-3-oxo-hexa-decanoyl-ACP <-> NADP + 14-methyl-3-hydroxy-hexa-decanoyl-ACP in the cytosol. 14-methyl-3-oxo-hexa-decanoyl-ACP:NADP+ oxidoreductase (EC 1.1.1.100), encoded by CP000139_1_1022 or CP000139_1_397.
- H+ + NADPH + 5-methyl-3-oxo-hexanoyl-ACP <-> NADP + 5-methyl-3-hydroxy-hexanoyl-ACP in the cytosol. 5-methyl-3-oxo-hexanoyl-ACP:NADP+ oxidoreductase (EC 1.1.1.100), encoded by CP000139_1_1022 or CP000139_1_397.
- H+ + NADPH + 7-methyl-3-oxo-octanoyl-ACP <-> NADP + 7-methyl-3-hydroxy-octanoyl-ACP in the cytosol. 7-methyl-3-oxo-octanoyl-ACP:NADP+ oxidoreductase (EC 1.1.1.100), encoded by CP000139_1_1022 or CP000139_1_397.
- H+ + NADPH + 9-methyl-3-oxo-decanoyl-ACP <-> NADP + 9-methyl-3-hydroxy-decanoyl-ACP in the cytosol. 9-methyl-3-oxo-decanoyl-ACP:NADP+ oxidoreductase (EC 1.1.1.100), encoded by CP000139_1_1022 or CP000139_1_397.
- H+ + NADPH + 11-methyl-3-oxo-dodecanoyl-ACP <-> NADP + 11-methyl-3-hydroxy-dodecanoyl-ACP in the cytosol. 11-methyl-3-oxo-dodecanoyl-ACP:NADP+ oxidoreductase (EC 1.1.1.100), encoded by CP000139_1_1022 or CP000139_1_397.
- H+ + NADPH + 13-methyl-3-oxo-tetra-decanoyl-ACP <-> NADP + 13-methyl-3-hydroxy-tetra-decanoyl-ACP in the cytosol. 13-methyl-3-oxo-tetra-decanoyl-ACP:NADP+ oxidoreductase (EC 1.1.1.100), encoded by CP000139_1_1022 or CP000139_1_397.
- H+ + NADPH + 15-methyl-3-oxo-hexa-decanoyl-ACP <-> NADP + 15-methyl-3-hydroxy-hexa-decanoyl-ACP in the cytosol. 15-methyl-3-oxo-hexa-decanoyl-ACP:NADP+ oxidoreductase (EC 1.1.1.100), encoded by CP000139_1_1022 or CP000139_1_397.
- H+ + NADPH + 4-methyl-3-oxo-pentanoyl-ACP <-> NADP + 4-methyl-3-hydroxy-pentanoyl-ACP in the cytosol. 4-methyl-3-oxo-pentanoyl-ACP:NADP+ oxidoreductase (EC 1.1.1.100), encoded by CP000139_1_1022 or CP000139_1_397.
- H+ + NADPH + 6-methyl-3-oxo-heptanoyl-ACP <-> NADP + 6-methyl-3-hydroxy-heptanoyl-ACP in the cytosol. 6-methyl-3-oxo-heptanoyl-ACP:NADP+ oxidoreductase (EC 1.1.1.100), encoded by CP000139_1_1022 or CP000139_1_397.
- H+ + NADPH + 8-methyl-3-oxo-nonanoyl-ACP <-> NADP + 8-methyl-3-hydroxy-nonanoyl-ACP in the cytosol. 8-methyl-3-oxo-nonanoyl-ACP:NADP+ oxidoreductase (EC 1.1.1.100), encoded by CP000139_1_1022 or CP000139_1_397.
- H+ + NADPH + 10-methyl-3-oxo-undecanoyl-ACP <-> NADP + 10-methyl-3-hydroxy-undecanoyl-ACP in the cytosol. 10-methyl-3-oxo-undecanoyl-ACP:NADP+ oxidoreductase (EC 1.1.1.100), encoded by CP000139_1_1022 or CP000139_1_397.
- H+ + NADPH + 12-methyl-3-oxo-tridecanoyl-ACP <-> NADP + 12-methyl-3-hydroxy-tridecanoyl-ACP in the cytosol. 12-methyl-3-oxo-tridecanoyl-ACP:NADP+ oxidoreductase (EC 1.1.1.100), encoded by CP000139_1_1022 or CP000139_1_397.
- H+ + NADPH + 14-methyl-3-oxo-pentadecanoyl-ACP <-> NADP + 14-methyl-3-hydroxy-pentadecanoyl-ACP in the cytosol. 14-methyl-3-oxo-pentadecanoyl-ACP:NADP+ oxidoreductase (EC 1.1.1.100), encoded by CP000139_1_1022 or CP000139_1_397.
- H+ + NADPH + 3-Oxooctodecanoyl-ACP <-> NADP + 3-Hydroxyoctodecanoyl-ACP in the cytosol. 3-Hydroxyoctodecanoyl-ACP:NADP+ oxidoreductase (EC 1.1.1.100), encoded by CP000139_1_1022 or CP000139_1_397.
- H+ + NADH + trans-2,3-Dehydroacyl-[acyl-carrier protein] -> NAD + Acyl-[acyl-carrier protein] in the cytosol. acyl-[acyl-carrier-protein]:NAD+ oxidoreductase (EC 1.3.1.9), encoded by CP000139_1_2818.
- R-3-hydroxypalmitoyl-acyl-carrierprotein- <-> H2O + 2-Hexadecenoyl-[acyl-carrier protein] in the cytosol. (3R)-3-Hydroxypalmitoyl-[acyl-carrier protein] hydro-lyase (EC 4.2.1.59), encoded by CP000139_1_102.
- H+ + NADH + (2E)-Octadecenoyl-[acp] -> NAD + Stearoyl-[acyl-carrier protein] in the cytosol. rxn07579 (EC 1.3.1.9), encoded by CP000139_1_2818.
- H+ + Malonyl-acyl-carrierprotein- + cis-dec-3-enoyl-[acyl-carrier protein] -> CO2 + ACP + 3-oxo-cis-dodec-5-enoyl-[acyl-carrier protein] in the cytosol. 3-oxoacyl-[acyl-carrier-protein] synthase (n-C12:1) (EC 2.3.1.179, 2.3.1.41), encoded by CP000139_1_1023 or CP000139_1_1031 or CP000139_1_1062.
- H+ + NADPH + 3-oxo-cis-dodec-5-enoyl-[acyl-carrier protein] <-> NADP + (R)-3-hydroxy-cis-dodec-5-enoyl-[acyl-carrier protein] in the cytosol. 3-oxoacyl-[acyl-carrier-protein] reductase (n-C12:1) (EC 1.1.1.100), encoded by CP000139_1_1022 or CP000139_1_397.
- (R)-3-hydroxy-cis-dodec-5-enoyl-[acyl-carrier protein] -> H2O + trans-3-cis-5-dodecenoyl-[acyl-carrier protein] in the cytosol. 3-hydroxyacyl-[acyl-carrier-protein] dehydratase (n-C12:1) (EC 4.2.1.59), encoded by CP000139_1_102.
- H+ + NADH + trans-3-cis-5-dodecenoyl-[acyl-carrier protein] <-> NAD + cis-dodec-5-enoyl-[acyl-carrier protein] in the cytosol. enoyl-[acyl-carrier-protein] reductase (NADH) (n-C12:1) (EC 1.3.1.9), encoded by CP000139_1_2818.
- H+ + Malonyl-acyl-carrierprotein- + cis-dodec-5-enoyl-[acyl-carrier protein] -> CO2 + ACP + 3-oxo-cis-myristol-7-eoyl-[acyl-carrier protein] in the cytosol. 3-oxoacyl-[acyl-carrier-protein] synthase (n-C14:1) (EC 2.3.1.179, 2.3.1.41), encoded by CP000139_1_1023 or CP000139_1_1031 or CP000139_1_1062.
- H+ + NADPH + 3-oxo-cis-myristol-7-eoyl-[acyl-carrier protein] <-> NADP + (R)-3-hydroxy-cis-myristol-7-eoyl-[acyl-carrier protein] in the cytosol. 3-oxoacyl-[acyl-carrier-protein] reductase (n-C14:1) (EC 1.1.1.100), encoded by CP000139_1_1022 or CP000139_1_397.
- (R)-3-hydroxy-cis-myristol-7-eoyl-[acyl-carrier protein] -> H2O + trans-3-cis-7-myristoleoyl-[acyl-carrier protein] in the cytosol. 3-hydroxyacyl-[acyl-carrier-protein] dehydratase (n-C14:1) (EC 4.2.1.59), encoded by CP000139_1_102.
- H+ + NADH + trans-3-cis-7-myristoleoyl-[acyl-carrier protein] <-> NAD + Tetradecenoyl-ACP in the cytosol. enoyl-[acyl-carrier-protein] reductase (NADH) (n-C14:1) (EC 1.3.1.9), encoded by CP000139_1_2818.
- H+ + Malonyl-acyl-carrierprotein- + Tetradecenoyl-ACP -> CO2 + ACP + 3-oxo-cis-palm-9-eoyl-[acyl-carrier protein] in the cytosol. 3-oxoacyl-[acyl-carrier-protein] synthase (n-C16:1) (EC 2.3.1.179, 2.3.1.41), encoded by CP000139_1_1023 or CP000139_1_1031 or CP000139_1_1062.
- H+ + NADPH + 3-oxo-cis-palm-9-eoyl-[acyl-carrier protein] <-> NADP + (R)-3-hydroxy-cis-palm-9-eoyl-[acyl-carrier protein] in the cytosol. 3-oxoacyl-[acyl-carrier-protein] reductase (n-C16:1) (EC 1.1.1.100), encoded by CP000139_1_1022 or CP000139_1_397.
- (R)-3-hydroxy-cis-palm-9-eoyl-[acyl-carrier protein] -> H2O + trans-3-cis-9-palmitoleoyl-[acyl-carrier protein] in the cytosol. 3-hydroxyacyl-[acyl-carrier-protein] dehydratase (n-C16:1) (EC 4.2.1.59), encoded by CP000139_1_102.
- H+ + NADH + trans-3-cis-9-palmitoleoyl-[acyl-carrier protein] <-> NAD + Hexadecenoyl-ACP in the cytosol. enoyl-[acyl-carrier-protein] reductase (NADH) (n-C16:1) (EC 1.3.1.9), encoded by CP000139_1_2818.
- H+ + Malonyl-acyl-carrierprotein- + Hexadecenoyl-ACP -> CO2 + ACP + 3-oxo-cis-vacc-11-enoyl-[acyl-carrier protein] in the cytosol. 3-oxoacyl-[acyl-carrier-protein] synthase (n-C18:1) (EC 2.3.1.179, 2.3.1.41), encoded by CP000139_1_1023 or CP000139_1_1031 or CP000139_1_1062.
- H+ + NADPH + 3-oxo-cis-vacc-11-enoyl-[acyl-carrier protein] <-> NADP + (R)-3-hydroxy-cis-vacc-11-enoyl-[acyl-carrier protein] in the cytosol. 3-oxoacyl-[acyl-carrier-protein] reductase (n-C18:1) (EC 1.1.1.100), encoded by CP000139_1_1022 or CP000139_1_397.
- (R)-3-hydroxy-cis-vacc-11-enoyl-[acyl-carrier protein] -> H2O + trans-3-cis-11-vacceoyl-[acyl-carrier protein] in the cytosol. 3-hydroxyacyl-[acyl-carrier-protein] dehydratase (n-C18:1) (EC 4.2.1.59), encoded by CP000139_1_102.
- H+ + NADH + trans-3-cis-11-vacceoyl-[acyl-carrier protein] <-> NAD + Octadecenoyl-ACP in the cytosol. enoyl-[acyl-carrier-protein] reductase (NADH) (n-C18:1) (EC 1.3.1.9), encoded by CP000139_1_2818.
- H+ + Acetyl-CoA + Malonyl-acyl-carrierprotein- -> CO2 + CoA + Acetoacetyl-ACP in the cytosol. beta-ketoacyl-ACP synthase (2) (EC 2.3.1.180), encoded by CP000139_1_467.
- 12 H+ + 8 NADPH + 4 Malonyl-acyl-carrierprotein- + Iso-C6:0 ACP -> 4 CO2 + 4 H2O + 8 NADP + 4 ACP + Iso-C14:0 ACP in the cytosol. b-ketoacyl synthetase (Iso-C14:0) (EC 2.3.1.179, 2.3.1.41), encoded by CP000139_1_1023 or CP000139_1_1031 or CP000139_1_1062.
- 12 H+ + 8 NADPH + 4 Malonyl-acyl-carrierprotein- + Iso-C7:0 ACP -> 4 CO2 + 4 H2O + 8 NADP + 4 ACP + iso-C15:0 ACP in the cytosol. b-ketoacyl synthetase (Iso-C15:0) (EC 2.3.1.179, 2.3.1.41), encoded by CP000139_1_1023 or CP000139_1_1031 or CP000139_1_1062.
- 15 H+ + 10 NADPH + 5 Malonyl-acyl-carrierprotein- + Fatty Acid (n-C5:0 ACP) -> 5 CO2 + 5 H2O + 10 NADP + 5 ACP + pentadecanoyl-ACP (n-C15:0ACP) in the cytosol. b-ketoacyl synthetase (C15:0) (EC 2.3.1.179, 2.3.1.41), encoded by CP000139_1_1023 or CP000139_1_1031 or CP000139_1_1062.
- 15 H+ + 10 NADPH + 5 Malonyl-acyl-carrierprotein- + Iso-C6:0 ACP -> 5 CO2 + 5 H2O + 10 NADP + 5 ACP + Iso-C16:0 ACP in the cytosol. b-ketoacyl synthetase (Iso-C16:0) (EC 2.3.1.179, 2.3.1.41), encoded by CP000139_1_1023 or CP000139_1_1031 or CP000139_1_1062.
- 18 H+ + 12 NADPH + 6 Malonyl-acyl-carrierprotein- + Fatty Acid (n-C5:0 ACP) -> 6 CO2 + 6 H2O + 12 NADP + 6 ACP + heptadecanoyl-ACP (n-C17:0ACP) in the cytosol. b-ketoacyl synthetase (C17:0) (EC 2.3.1.179, 2.3.1.41), encoded by CP000139_1_1023 or CP000139_1_1031 or CP000139_1_1062.